Folate Metabolism in an organism or community that the file does not name
Subsystem of iECSE_1348 (pascalaldo/bigg_models_data), a genome-scale metabolic model of an organism or community that the file does not name. It holds 9 reactions and 10 genes.
The model file names no subsystems; reactions are grouped by the subsystem or pathway that their identifiers have in BiGG, VMH, KEGG or MetaCyc, so a group may be only a fragment of its pathway.

- Glycolaldehyde + H2O + NAD+ → Glycolate + 2 H+ + NADH in the cytosol. Glycolaldehyde dehydrogenase (EC 1.2.1.21), encoded by ECSE_1498.
- 5-Formyltetrahydrofolate + H+ → H2O + 5,10-Methenyltetrahydrofolate in the cytosol. Aminomethyltransferase (EC 2.1.2.10), encoded by ECSE_3174.
- H2O + 5,10-Methenyltetrahydrofolate ⇌ 10-Formyltetrahydrofolate + H+ in the cytosol. methenyltetrahydrofolate cyclohydrolase (EC 1.5.1.15, 3.5.4.9), encoded by ECSE_0554.
- 10-Formyltetrahydrofolate + H2O → Formate + H+ + 5,6,7,8-Tetrahydrofolate in the cytosol. formyltetrahydrofolate deformylase (EC 3.5.1.10), encoded by ECSE_1282.
- ATP + Formate + 5,6,7,8-Tetrahydrofolate → 10-Formyltetrahydrofolate + ADP + Phosphate in the cytosol. formate-tetrahydrofolate ligase (EC 6.3.4.3), no gene assigned.
- Glycine + NAD+ + 5,6,7,8-Tetrahydrofolate → CO2 + 5,10-Methylenetetrahydrofolate + NADH + Ammonium in the cytosol. Glycine Cleavage System (EC 1.4.4.2, 1.8.1.4, 2.1.2.10), encoded by ECSE_3167 and ECSE_3166 and ECSE_3168 and ECSE_0116.
- 5,10-Methylenetetrahydrofolate + NADP+ ⇌ 5,10-Methenyltetrahydrofolate + NADPH in the cytosol. methylenetetrahydrofolate dehydrogenase (NADP) (EC 1.5.1.5), encoded by ECSE_0554.
- H2O + 5,10-Methenyltetrahydrofolate → 5-Formyltetrahydrofolate + H+ in the cytosol. Tetrahydrofolate aminomethyltransferase (EC 2.1.2.10), encoded by ECSE_2838.
- 2 H+ + 5,10-Methylenetetrahydrofolate + NADH → 5-Methyltetrahydrofolate + NAD+ in the cytosol. 5,10-methylenetetrahydrofolate reductase (NADH) (EC 1.5.1.20), encoded by ECSE_4235.